Organism: Bos taurus
Category: Metabolic
Propagated by homology from PW020050

## Description
A triglyceride (TG, triacylglycerol, TAG, or triacylglyceride) is an ester derived from glycerol and three fatty acids. Triglycerides are the main constituents of body fat in humans and other animals, as well as vegetable fat. They are also present in the blood to enable the bidirectional transference of adipose fat and blood glucose from the liver, and are a major component of human skin oils. (Wikipedia) De novo biosynthesis of triglycerides is also known as the phosphatidic acid pathway, and it is mainly associated with the liver and adipose tissue. All membrane-localized enzymes are coloured dark green in the image. First, dihydroxyacetone phosphate (or glycerone phosphate) from glycolysis is used by the cytosolic enzyme glycerol-3-phosphate dehydrogenase [NAD(+)] to synthesize sn-glycerol 3-phosphate. Second, the mitochondrial outer membrane enzyme glycerol-3-phosphate acyltransferase esterifies an acyl-group to the sn-1 position of sn-glycerol 3-phosphate to form 1-acyl-sn-glycerol 3-phosphate (lysophosphatidic acid or LPA). The next three steps are localized to the endoplasmic reticulum membrane. The enzyme 1-acyl-sn-glycerol-3-phosphate acyltransferase converts LPA into phosphatidic acid (1,2-diacyl-sn-glycerol 3-phosphate) by esterifying an acyl-group to the sn-2 position of the glycerol backbone. Next, magnesium-dependent phosphatidate phosphatase catalyzes the conversion of phosphatidic acid into diacylglycerol. Last, the enzyme diacylglycerol O-acyltransferase synthesizes triacylglycerol from diacylglycerol and a fatty acyl-CoA.

## Reactions among these elements
1. Dihydroxyacetone phosphate + NADH => Glycerol 3-phosphate + NAD; enzyme: Glycerol-3-phosphate dehydrogenase [NAD(+)], cytoplasmic (GPD1)
2. Eicosanoyl-CoA + Glycerol 3-phosphate => Coenzyme A + LysoPA(20:0/0:0); enzyme: Glycerol-3-phosphate acyltransferase (GNPAT)
3. LysoPA(20:0/0:0) + Erucoyl-CoA => Coenzyme A + PA(20:0/22:1(13Z)); enzyme: 1-Acyl-sn-glycerol-3-phosphate acyltransferase (AGPAT1)
4. PA(20:0/22:1(13Z)) + Water => DG(20:0/22:1(13Z)/0:0) + Phosphate; enzyme: Phosphatidate phosphatase
5. DG(20:0/22:1(13Z)/0:0) + Stearidonoyl-CoA => TG(20:0/22:1(13Z)/18:4(6Z,9Z,12Z,15Z)) + Coenzyme A; enzyme: Diacylglycerol O-acyltransferase

## Proteins
Glycerol-3-phosphate dehydrogenase [NAD(+)], cytoplasmic (GPD1, Q5EA88)

## Metabolites
Coenzyme A; DG(20:0/22:1(13Z)/0:0); Dihydroxyacetone phosphate; Eicosanoyl-CoA; Erucoyl-CoA; Glycerol 3-phosphate; Hydrogen Ion; LysoPA(20:0/0:0); NAD; NADH; PA(20:0/22:1(13Z)); Phosphate; Stearidonoyl-CoA; TG(20:0/22:1(13Z)/18:4(6Z,9Z,12Z,15Z)); Water

Pathway: De Novo Triacylglycerol Biosynthesis TG(20:0/22:1(13Z)/18:4(6Z,9Z,12Z,15Z)) (PW154475)